Transport, Outer Membrane Porin in Rothia dentocariosa ATCC 17931
Subsystem of EMBL GEMs Rothia dentocariosa ATCC 17931, a genome-scale metabolic model of Rothia dentocariosa ATCC 17931. It holds 35 reactions.
The model file names no subsystems; reactions are grouped by the subsystem or pathway that their identifiers have in BiGG, VMH, KEGG or MetaCyc, so a group may be only a fragment of its pathway.

reaction | equation | compartment | EC | gene rule | PMID
LalaDgluMdapDala (pentapeptide) transport via diffusion (extracellular to periplasm) | L-alanine-D-glutamate-meso-2,6-diaminoheptanedioate-D-alanine [extracellular space] <-> L-alanine-D-glutamate-meso-2,6-diaminoheptanedioate-D-alanine [periplasm] | several | - | - | -
Adenine transport via diffusion (extracellular to periplasm) | Adenine [extracellular space] <-> Adenine [periplasm] | several | - | - | -
Agmatine transport via diffusion (extracellular to periplasm) | Agmatine [extracellular space] <-> Agmatine [periplasm] | several | - | - | -
L-alanine transport via diffusion (extracellular to periplasm) | L-Alanine [extracellular space] <-> L-Alanine [periplasm] | several | - | - | -
GlcNAc-anhMurNAc transport via diffusion (extracellular to periplasm) | N-Acetyl-D-glucosamine(anhydrous)N-Acetylmuramic acid [extracellular space] <-> N-Acetyl-D-glucosamine(anhydrous)N-Acetylmuramic acid [periplasm] | several | - | - | -
L-arabinose transport via diffusion (extracellular to periplasm) | L-Arabinose [extracellular space] <-> L-Arabinose [periplasm] | several | - | - | -
Beta-alanine transport via diffusion (extracellular to periplasm) | Beta-Alanine [extracellular space] <-> Beta-Alanine [periplasm] | several | - | - | -
Chloride (Cl-1) transport via diffusion (extracellular to periplasm) | Chloride [extracellular space] <-> Chloride [periplasm] | several | - | - | -
Decanoate transport via diffusion (extracellular to periplasm) | Decanoate (n-C10:0) [extracellular space] <-> Decanoate (n-C10:0) [periplasm] | several | - | - | -
D-lactate transport via diffusion (extracellular to periplasm) | D-Lactate [extracellular space] <-> D-Lactate [periplasm] | several | - | - | -
D-serine transport via diffusion (extracellular to periplasm) | D-Serine [extracellular space] <-> D-Serine [periplasm] | several | - | - | -
Iron (III) transport via diffusion (extracellular to periplasm) | Fe3+ [extracellular space] <-> Fe3+ [periplasm] | several | - | - | -
D-fructose transport via diffusion (extracellular to periplasm) | D-Fructose [extracellular space] <-> D-Fructose [periplasm] | several | - | - | -
Glycerophoglycerol transport via diffusion (extracellular to periplasm) | Glycerophosphoglycerol [extracellular space] <-> Glycerophosphoglycerol [periplasm] | several | - | - | -
Glucose transport via diffusion (extracellular to periplasm) | D-Glucose [extracellular space] <-> D-Glucose [periplasm] | several | - | - | -
Glycerol-3-phosphate transport via diffusion (extracellular to periplasm) | Glycerol 3-phosphate [extracellular space] <-> Glycerol 3-phosphate [periplasm] | several | - | - | -
Glycolate transport via diffusion (extracellular to periplasm) | Glycolate [extracellular space] <-> Glycolate [periplasm] | several | - | - | -
Glycine transport via diffusion (extracellular to periplasm) | Glycine [extracellular space] <-> Glycine [periplasm] | several | - | - | -
H2O transport via diffusion (extracellular to periplasm) | H2O [extracellular space] <-> H2O [periplasm] | several | - | none (spontaneous) | -
L-histidine transport via diffusion (extracellular to periplasm) | L-Histidine [extracellular space] <-> L-Histidine [periplasm] | several | - | - | -
Hexanoate transport via diffusion (extracellular to periplasm) | Hexanoate (n-C6:0) [extracellular space] <-> Hexanoate (n-C6:0) [periplasm] | several | - | - | -
L-lactate transport via diffusion (extracellular to periplasm) | L-Lactate [extracellular space] <-> L-Lactate [periplasm] | several | - | - | -
L-lysine transport via diffusion (extracellular to periplasm) | L-Lysine [extracellular space] <-> L-Lysine [periplasm] | several | - | - | -
Melibiose transport via diffusion (extracellular to periplasm) | Melibiose [extracellular space] <-> Melibiose [periplasm] | several | - | - | -
Magnesium (Mg+2) transport via diffusion (extracellular to periplasm) | Magnesium [extracellular space] <-> Magnesium [periplasm] | several | - | - | -
Manganese (Mn+2) transport via diffusion (extracellular to periplasm) | Mn2+ [extracellular space] <-> Mn2+ [periplasm] | several | - | - | -
Nitrious oxide transport via diffusion (extracellular to periplasm) | Nitrous oxide [extracellular space] <-> Nitrous oxide [periplasm] | several | - | - | -
Ammonia transport via diffusion (extracellular to periplasm) | Ammonium [extracellular space] <-> Ammonium [periplasm] | several | - | none (spontaneous) | -
Octanoate transport via diffusion (extracellular to periplasm) | Octanoate (n-C8:0) [extracellular space] <-> Octanoate (n-C8:0) [periplasm] | several | - | - | -
L-phenylalanine transport via diffusion (extracellular to periplasm) | L-Phenylalanine [extracellular space] <-> L-Phenylalanine [periplasm] | several | - | - | -
Propionate transport via diffusion | Propionate (n-C3:0) [extracellular space] <-> Propionate (n-C3:0) [periplasm] | several | - | - | -
L-threonine transport via diffusion (extracellular to periplasm) | L-Threonine [extracellular space] <-> L-Threonine [periplasm] | several | - | - | -
L-tryptophan transport via diffusion (extracellular to periplasm) | L-Tryptophan [extracellular space] <-> L-Tryptophan [periplasm] | several | - | - | -
L-tyrosine transport via diffusion (extracellular to periplasm) | L-Tyrosine [extracellular space] <-> L-Tyrosine [periplasm] | several | - | - | -
Uracil transport via diffusion (extracellular to periplasm) | Uracil [extracellular space] <-> Uracil [periplasm] | several | - | - | -